model (SysBioChalmers/EnzymeConstrained_humanModels): Purine metabolism
Organism: Homo sapiens
96 reactions and 137 genes.

reaction | equation | compartment | EC | gene rule | PMID
HMR_3998 | ADP + H2O -> AMP + H+ + Pi | cytosol | 3.6.1.5, 3.6.1.6 | ENTPD2 or ENTPD1 or ENTPD3 or CANT1 or ENTPD5 or ENTPD8 or ENTPD4 or ENTPD6 | 11278936
HMR_4000 | ATP -> cAMP + PPi | cytosol | 4.6.1.1, 4.6.1.2 | GUCY1B1 or GUCY2C or ADCY2 or GUCY2F or ADCY7 or ADCY4 or GUCY2D or ADCY3 or ADCY10 or GUCY1A2 or ADCY8 or NPR2 or ADCY9 or GUCY1A1 or ADCY1 or NPR1 or ADCY5 or ADCY6 | 10966920, 15659711
HMR_4014 | cAMP + H2O -> AMP + H+ | cytosol | 3.1.4.17 | PDE4A or PDE8A or PDE6C or PDE4C or ENSG00000112541 or PDE8B or PDE4D or PDE1A or PDE1B or PDE11A or PDE6A or PDE6B or IL18BP or PDE5A or PDE6H or PDE3B or PDE1C or PDE6D or PDE9A or PDE7B or PDE3A or PDE4B or PDE6G or PDE2A or PDE7A | 10441464, 11368177, 14604994, 17324123, 3007144
HMR_4002 | 2 ADP <-> AMP + ATP | cytosol | 2.7.4.3 | AK2 or AK6 or AK1 or AK7 or AK3 or AK5 or AK9 or AK4 or AK8 or TAF9 | 16798851, 1969292, 211388, 6182143, 6244157
HMR_4004 | 2 ADP <-> AMP + ATP | mitochondria | 2.7.4.3 | AK2 or AK6 or AK1 or AK7 or AK3 or AK5 or AK9 or AK4 or AK8 or TAF9 | 16798851, 1969292, 211388, 6182143, 6244157
HMR_4010 | AMP + H2O -> adenosine + Pi | cytosol | 3.1.3.5 | ACP3 or NT5C2 or NT5C1A or NT5C3A or NT5C or NT5E or NT5C3B or RBAK or NT5C1B or NT5M | 1550832
HMR_4012 | adenosine + ATP -> ADP + AMP + H+ | cytosol | 2.7.1.20, 2.7.1.74 | ADK or DCK | 132087, 3030413, 6315069
HMR_4481 | adenosine + H2O -> inosine + NH3 | cytosol | 3.5.4.4 | ADA2 or ADA | 15016824
HMR_4574 | inosine + Pi <-> hypoxanthine + ribose-1-phosphate | cytosol | 2.4.2.1 | PNP | 2301, 37803
HMR_4418 | IMP + PPi <-> hypoxanthine + PRPP | cytosol | 2.4.2.8 | HPRT1 | 16861950
HMR_4519 | H2O + hypoxanthine + NAD+ -> H+ + NADH + xanthine | cytosol | 1.17.1.4 | XDH | 2713424, 8248161
HMR_4646 | H2O + NAD+ + xanthine -> H+ + NADH + urate | cytosol | 1.17.1.4 | XDH | 11246119, 12632927
HMR_6602 | H2O2 + urate <-> alloxan + 2 H+ + urea | cytosol | 1.11.1.7 | PRDX6 or EPX or PXDN or PXDNL or LPO | 10600166
HMR_4649 | H2O + O2 + xanthine -> H2O2 + urate | cytosol | 1.17.3.2 | XDH | 16087479, 1643670, 16756494, 18600557, 8343533
HMR_4663 | Pi + xanthosine <-> ribose-1-phosphate + xanthine | cytosol | 2.4.2.1 | PNP | 2301, 37803
HMR_4651 | guanosine + Pi <-> guanine + ribose-1-phosphate | cytosol | 2.4.2.15, 2.4.2.1 | PNP | 2301, 37803
HMR_4452 | GMP + PPi <-> guanine + PRPP | cytosol | 2.4.2.8 | HPRT1 | 15178494, 17081813, 7402756
HMR_4518 | guanine + H2O -> NH3 + xanthine | cytosol | 3.5.4.3 | GDA | 10348987, 14342518, 16742482, 4821397, 4822729, 950009
HMR_4664 | PRPP + xanthine -> PPi + xanthosine-5-phosphate | cytosol | 2.4.2.22 | HPRT1 | -
HMR_4046 | ATP + glutamine + H2O + xanthosine-5-phosphate -> AMP + glutamate + GMP + 2 H+ + PPi | cytosol | 6.3.5.2 | GMPS | 3436958, 6260205, 8089153
HMR_4020 | ADP + GDP <-> ATP + GMP | cytosol | 2.7.4.8 | GUK1 | 8663313
HMR_4419 | GMP + H+ + NADPH -> IMP + NADP+ + NH3 | cytosol | 1.7.1.7 | GMPR2 or GMPR | 12009299, 12669231
HMR_4038 | FAICAR <-> H2O + IMP | cytosol | 3.5.4.10 | ATIC | 8567683, 9332377
HMR_4040 | H2O + IMP + NAD+ -> H+ + NADH + xanthosine-5-phosphate | cytosol | 1.1.1.205 | IMPDH1 or IMPDH2 | 4371273
HMR_4453 | ATP + NH3 + xanthosine-5-phosphate -> AMP + GMP + H+ + PPi | cytosol | 6.3.4.1 | GMPS | 6260205, 6698284, 7559506, 7706277, 8089153
HMR_4449 | GMP + H2O -> guanosine + Pi | cytosol | 3.1.3.5 | ACP3 or NT5C2 or NT5C1A or NT5C3A or NT5C or NT5E or NT5C3B or RBAK or NT5C1B or NT5M | 10899995
HMR_4705 | H2O + xanthosine-5-phosphate -> Pi + xanthosine | cytosol | 3.1.3.5 | ACP3 or NT5C2 or NT5C1A or NT5C3A or NT5C or NT5E or NT5C3B or RBAK or NT5C1B or NT5M | 11690631, 17405878, 6284244, 7999131
HMR_4042 | aspartate + GTP + IMP -> adenylosuccinate + GDP + 2 H+ + Pi | cytosol | 6.3.4.4 | ADSS2 or ADSS1 | 1592113
HMR_4412 | AMP + fumarate <-> adenylosuccinate | cytosol | 4.3.2.2 | TNRC6B or ADSL | 1872474
HMR_4417 | H2O + IMP -> inosine + Pi | cytosol | 3.1.3.5 | ACP3 or NT5C2 or NT5C1A or NT5C3A or NT5C or NT5E or NT5C3B or RBAK or NT5C1B or NT5M | 11690631, 7999131
HMR_4603 | 2-deoxy-D-ribose-1-phosphate + guanine <-> deoxyguanosine + Pi | cytosol | 2.4.2.1, 2.4.2.4 | TYMP or PNP | 2301, 37803
HMR_4600 | ATP + deoxyguanosine -> ADP + dGMP + H+ | cytosol | 2.7.1.113 | DGUOK | 15748706
HMR_4602 | dGMP + H2O -> deoxyguanosine + Pi | cytosol | 3.1.3.5 | ACP3 or NT5C2 or NT5C1A or NT5C3A or NT5C or NT5E or NT5C3B or RBAK or NT5C1B or NT5M | 11690631, 17405878, 6284244, 7999131
HMR_5353 | ADP + dGDP <-> ATP + dGMP | cytosol | 2.7.4.8 | GUK1 | 164875, 211390, 3024975, 4307347, 5552394
HMR_4085 | AMP + PPi <-> adenine + PRPP | cytosol | 2.4.2.7 | APRT | 6778226, 692402
HMR_4695 | 2-deoxy-D-ribose-1-phosphate + adenine <-> deoxyadenosine + Pi | cytosol | 2.4.2.1, 2.4.2.4 | TYMP or PNP | 2301, 37803
HMR_4694 | deoxyadenosine + H2O -> deoxyinosine + NH3 | cytosol | 3.5.4.4 | ADA2 or ADA | 12381379, 4625871, 9388
HMR_4709 | 2-deoxy-D-ribose-1-phosphate + hypoxanthine <-> deoxyinosine + Pi | cytosol | 2.4.2.1, 2.4.2.4 | TYMP or PNP | 2301, 37803
HMR_4406 | glutamine + H2O + PRPP -> 5-phosphoribosylamine + glutamate + PPi | cytosol | 2.4.2.14 | PPAT | 447621, 8380692
HMR_4799 | 5-phosphoribosylamine + ATP + glycine -> ADP + GAR + H+ + Pi | cytosol | 6.3.4.13 | GART | 8299947
HMR_4520 | H2O + hypoxanthine + O2 -> H2O2 + xanthine | cytosol | 1.17.3.2 | XDH | 11993848, 1643670, 3010873, 8343533
HMR_4081 | AMP + H2O -> adenosine + Pi | extracellular | 3.1.3.5 | ACP3 or NT5C2 or NT5C1A or NT5C3A or NT5C or NT5E or NT5C3B or RBAK or NT5C1B or NT5M | 1550832
HMR_4482 | adenosine + H2O -> inosine + NH3 | extracellular | 3.5.4.4 | ADA2 or ADA | 15016824
HMR_4082 | AMP + H2O -> adenosine + Pi | mitochondria | 3.1.3.5 | ACP3 or NT5C2 or NT5C1A or NT5C3A or NT5C or NT5E or NT5C3B or RBAK or NT5C1B or NT5M | 1550832
HMR_4022 | GTP -> cGMP + PPi | cytosol | 4.6.1.1, 4.6.1.2 | GUCY1B1 or GUCY2C or ADCY2 or GUCY2F or ADCY7 or ADCY4 or GUCY2D or ADCY3 or ADCY10 or GUCY1A2 or ADCY8 or NPR2 or ADCY9 or GUCY1A1 or ADCY1 or NPR1 or ADCY5 or ADCY6 | 11952099
HMR_4048 | cGMP + H2O -> GMP + H+ | cytosol | 3.1.4.17, 3.1.4.35 | PDE4A or PDE8A or PDE6C or PDE4C or ENSG00000112541 or PDE8B or PDE4D or PDE1A or PDE1B or PDE11A or PDE6A or PDE6B or IL18BP or PDE5A or PDE6H or PDE3B or PDE1C or PDE6D or PDE9A or PDE7B or PDE3A or PDE4B or PDE6G or PDE2A or PDE7A | 14604994
HMR_4080 | AMP + H2O -> IMP + NH3 | cytosol | 3.5.4.17, 3.5.4.6 | AMPD2 or AMPD1 or AMPD3 | 12482028, 7034783
HMR_4086 | AMP + PPi <-> adenine + PRPP | extracellular | 2.4.2.7 | APRT | 6778226, 692402
HMR_4134 | GDP + H2O -> GMP + H+ + Pi | extracellular | 3.6.1.5, 3.6.1.6, 3.6.1.42 | ENTPD2 or ENTPD1 or ENTPD3 or CANT1 or ENTPD5 or ENTPD8 or ENTPD4 or ENTPD6 | 8529670
HMR_4450 | GMP + H2O -> guanosine + Pi | extracellular | 3.1.3.5 | ACP3 or NT5C2 or NT5C1A or NT5C3A or NT5C or NT5E or NT5C3B or RBAK or NT5C1B or NT5M | 10899995
HMR_4135 | ADP + GDP <-> ATP + GMP | mitochondria | 2.7.4.8 | GUK1 | 8663313
HMR_4451 | ADP + GMP + H+ -> ATP + guanosine | mitochondria | 2.7.1.73 | - | -
HMR_4168 | GTP + H2O -> GMP + H+ + PPi | cytosol | 3.6.1.19, 3.6.1.8 | ITPA | 11278832, 4310599
HMR_4171 | GDP + H+ + PEP -> GTP + pyruvate | cytosol | 2.7.1.40 | PKM or PKLR | 1009117, 7154942
HMR_4290 | H2O + ITP -> H+ + IDP + Pi | extracellular | 3.6.1.5 | ENTPD1 or ENTPD3 or ENTPD8 | 15652174, 16752921, 17095758
HMR_4486 | glucose + ITP -> glucose-6-phosphate + H+ + IDP | cytosol | 2.7.1.1 | HKDC1 or HK1 or HK2 or HK3 | 16906315, 7061426, 7150652, 8717435
HMR_4291 | ADP + ITP <-> ATP + IDP | cytosol | 2.7.4.6 | NME1-NME2 or NME3 or NME4 or NME5 or NME7 or NME6 or NME1 or NME2 | 11768308
HMR_4488 | fructose + ITP -> fructose-6-phosphate + H+ + IDP | cytosol | 2.7.1.1 | HKDC1 or HK1 or HK2 or HK3 | 16906315, 7061426, 7150652, 8717435
HMR_4492 | ITP + mannose -> H+ + IDP + mannose-6-phosphate | cytosol | 2.7.1.1 | HKDC1 or HK1 or HK2 or HK3 | 16906315, 7061426, 7150652, 8717435
HMR_4495 | glucosamine + ITP -> glucosamine-6-phosphate + H+ + IDP | cytosol | 2.7.1.1 | HKDC1 or HK1 or HK2 or HK3 | 16906315, 7061426, 7150652, 8717435
HMR_4611 | ATP + thioredoxin -> dATP + H2O + oxidized thioredoxin | cytosol | 1.17.4.1 | RRM2B or TXN or RRM1 or RRM2 | 6121703, 8074691
HMR_4487 | dATP + glucose -> dADP + glucose-6-phosphate + H+ | cytosol | 2.7.1.1 | HKDC1 or HK1 or HK2 or HK3 | 16906315, 7061426, 7150652, 8717435
HMR_4421 | dADP + H+ + PEP -> dATP + pyruvate | cytosol | 2.7.1.40 | PKM or PKLR | 1009117, 7154942
HMR_4489 | dATP + fructose -> dADP + fructose-6-phosphate + H+ | cytosol | 2.7.1.1 | HKDC1 or HK1 or HK2 or HK3 | 16906315, 7061426, 7150652, 8717435
HMR_4480 | ADP + dADP <-> ATP + dAMP | cytosol | 2.7.4.11, 2.7.4.3 | AK2 or ACADVL or AK6 or ACOX3 or AK1 or ACADM or AK7 or AK3 or ACAD8 or AK5 or AK9 or AK4 or AK8 or ACAD9 | 11768308
HMR_4632 | dAMP + H2O -> deoxyadenosine + Pi | cytosol | 3.1.3.5 | ACP3 or NT5C2 or NT5C1A or NT5C3A or NT5C or NT5E or NT5C3B or RBAK or NT5C1B or NT5M | 11690631, 17405878, 6284244, 7999131
HMR_4044 | ADP + dATP <-> ATP + dADP | cytosol | 2.7.4.6 | NME1-NME2 or NME3 or NME4 or NME5 or NME7 or NME6 or NME1 or NME2 | 11768308
HMR_4493 | dATP + mannose -> dADP + H+ + mannose-6-phosphate | cytosol | 2.7.1.1 | HKDC1 or HK1 or HK2 or HK3 | 16906315, 7061426, 7150652, 8717435
HMR_4496 | dATP + glucosamine -> dADP + glucosamine-6-phosphate + H+ | cytosol | 2.7.1.1 | HKDC1 or HK1 or HK2 or HK3 | 16906315, 7061426, 7150652, 8717435
HMR_4612 | ADP + thioredoxin -> dADP + H2O + oxidized thioredoxin | cytosol | 1.17.4.1 | RRM2B or TXN or RRM1 or RRM2 | 6121703, 8074691
HMR_4614 | GTP + thioredoxin -> dGTP + H2O + oxidized thioredoxin | cytosol | 1.17.4.1 | RRM2B or TXN or RRM1 or RRM2 | 6121703, 8074691
HMR_4570 | ADP + dGTP <-> ATP + dGDP | cytosol | 2.7.4.6 | NME1-NME2 or NME3 or NME4 or NME5 or NME7 or NME6 or NME1 or NME2 | 11768308, 2546816, 2832402
HMR_4573 | dGDP + H+ + PEP -> dGTP + pyruvate | cytosol | 2.7.1.40 | PKM or PKLR | 1009117, 7154942
HMR_4615 | GDP + thioredoxin -> dGDP + H2O + oxidized thioredoxin | cytosol | 1.17.4.1 | RRM2B or TXN or RRM1 or RRM2 | 6121703, 8074691
HMR_4617 | CTP + thioredoxin -> dCTP + H2O + oxidized thioredoxin | cytosol | 1.17.4.1 | RRM2B or TXN or RRM1 or RRM2 | 6121703, 8074691
HMR_4618 | thioredoxin + UTP -> dUTP + H2O + oxidized thioredoxin | cytosol | 1.17.4.1 | RRM2B or TXN or RRM1 or RRM2 | 6121703, 8074691
HMR_4619 | CDP + thioredoxin -> dCDP + H2O + oxidized thioredoxin | cytosol | 1.17.4.1 | RRM2B or TXN or RRM1 or RRM2 | 6121703, 8074691
HMR_4621 | thioredoxin + UDP -> dUDP + H2O + oxidized thioredoxin | cytosol | 1.17.4.1 | RRM2B or TXN or RRM1 or RRM2 | 6121703, 8074691
HMR_4804 | 5-phosphoribosyl-4-carboxy-5-aminoimidazole + H+ <-> AIR + CO2 | cytosol | 4.1.1.21 | PAICS | 4772278
HMR_4808 | ATP + glutamine + H2O + N-formyl-GAR -> 5-phosphoribosylformylglycinamidine + ADP + glutamate + H+ + Pi | cytosol | 6.3.5.3 | PFAS | 6722784
HMR_4802 | 5-phosphoribosylformylglycinamidine + ATP -> ADP + AIR + 2 H+ + Pi | cytosol | 6.3.3.1 | GART | 4084560
HMR_4810 | 5-phosphoribosyl-4-carboxy-5-aminoimidazole + aspartate + ATP -> ADP + H+ + Pi + SAICAR | cytosol | 6.3.2.6 | PAICS | 17224163
HMR_4812 | AICAR + fumarate <-> SAICAR | cytosol | 4.3.2.2 | TNRC6B or ADSL | 1872474
HMR_4814 | 10-formyl-THF + AICAR <-> FAICAR + THF | cytosol | 2.1.2.3 | ATIC | 11381136
HMR_5301 | GTP + uridine -> GDP + H+ + UMP | cytosol | 2.7.1.48 | UCK1 or UCK2 or UCKL1 | -
HMR_6603 | H2O2 + urate <-> alloxan + 2 H+ + urea | extracellular | 1.11.1.7 | PRDX6 or EPX or PXDN or PXDNL or LPO | 10600166
HMR_6609 | allantoin + H2O <-> allantoate + H+ | cytosol | 3.5.2.5 | - | 11342423, 8248161
HMR_6601 | allantoate + H2O -> urea + ureidoglycolate | cytosol | 3.5.3.4 | ALLC | -
HMR_7144 | ADP-ribose + H2O -> AMP + 2 H+ + ribose-5-phosphate | cytosol | 3.6.1.13, 3.6.1.53 | TRPM2 or NUDT5 or ADPRM or NUDT9 | -
HMR_8755 | H2O + hypoxanthine + O2 -> H2O2 + xanthine | peroxisome | 1.17.3.2 | XDH | -
HMR_4648 | H2O + NAD+ + xanthine -> H+ + NADH + urate | peroxisome | 1.17.1.4 | XDH | 11246119, 12632927
HMR_4650 | H2O + O2 + xanthine -> H2O2 + urate | peroxisome | 1.17.3.2 | XDH | 16087479, 1643670, 16756494, 18600557, 8343533
HMR_4016 | ADP + GTP <-> ATP + GDP | cytosol | 2.7.4.6 | NME1-NME2 or NME3 or NME4 or NME5 or NME7 or NME6 or NME1 or NME2 | 11768308
HMR_4018 | ADP + GTP <-> ATP + GDP | mitochondria | 2.7.4.6 | NME1-NME2 or NME3 or NME4 or NME5 or NME7 or NME6 or NME1 or NME2 | 11768308
HMR_4420 | ADP + dATP -> ATP + dADP | mitochondria | 2.7.4.6 | NME1-NME2 or NME3 or NME4 or NME5 or NME7 or NME6 or NME1 or NME2 | 11768308
HMR_4572 | ADP + dGTP -> ATP + dGDP | mitochondria | 2.7.4.6 | NME1-NME2 or NME3 or NME4 or NME5 or NME7 or NME6 or NME1 or NME2 | 11768308, 2546816, 2832402